One subsystem of AGORA2 Staphylococcus epidermidis NIHLM095, a genome-scale metabolic model of Staphylococcus epidermidis NIHLM095, version 2.01: 4 reactions and 7 genes.

1. Oxaloacetate Decarboxylase, EC 1.1.1.38, 1.1.1.40, 4.1.1.-, 4.1.1.3
   H+ + Oxaloacetate => CO2 + Pyruvate  (cytosol)
   Genes: HMPREF9995_RS10555 or WP_002494202.1

2. ATP:(R)-Glycerate 3-Phosphotransferase Ec:2.7.1.31
   ATP + D-glycerate => 3-Phospho-D-glycerate + ADP + H+  (cytosol)
   Genes: HMPREF9995_RS00760 or HMPREF9995_RS02720 or WP_002470186.1 or WP_002493498.1

3. Isocitrate:NADP+ Oxidoreductase (Decarboxylating) Ec:1.1.1.42
   Isocitrate + NADP+ <=> oxalatosuccinate(3-) + H+ + NADPH  (cytosol)
   Genes: HMPREF9995_RS07530

4. Oxalosuccinate:NADP+ Oxidoreductase (Decarboxylating) Ec:1.1.1.42
   oxalatosuccinate(3-) + H+ => 2-Oxoglutarate + CO2  (cytosol)
   Genes: HMPREF9995_RS07530

Genes: HMPREF9995_RS10555, WP_002494202.1, HMPREF9995_RS07530, HMPREF9995_RS00760, HMPREF9995_RS02720, WP_002470186.1, WP_002493498.1

Subsystem: Unassigned